scoGEM_before_transporter_addition (Sco-GEM): Tryptophan metabolism
Organism: Streptomyces coelicolor A3(2)
10 reactions and 8 genes.
The model file names no subsystems; reactions are grouped by the subsystem or pathway that their identifiers have in BiGG, VMH, KEGG or MetaCyc, so a group may be only a fragment of its pathway.

- aminocarboxymuconatesemialdehyde + H+ => (2Z,4E)-2-amino-6-oxohexa-2,4-dienoate + CO2 in the cytoplasm. 2-amino-3-carboxymuconate 6-semialdehyde decarboxylase;2-amino-3-carboxymuconate-6-semialdehyde decarboxylase;2-amino 3-carboxymuconate 6-semialdehyde decarboxylase;aminocarboxymuconate-semialdehyde decarboxylase (EC 4.1.1.45), encoded by SCO6305.
- (2Z,4E)-2-amino-6-oxohexa-2,4-dienoate + H2O + NAD+ => (2Z,4E)-2-aminomuconate + H+ + NADH in the cytoplasm. 2-aminomucoate semialdehyde dehydrogenase;2-aminomuconate 6-semialdehyde dehydrogenase;2-aminomuconate semialdehyde dehydrogenase;2-aminomuconic 6-semialdehyde dehydrogenase;2-aminomuconate-semialdehyde dehydrogenase (EC 1.2.1.32), encoded by SCO4913 or SCO5666 or SCO7139.
- H2O + 3-Hydroxy-L-kynurenine => 3-Hydroxyanthranilate + L-Alanine in the cytoplasm. 3-Hydroxy-L-kynurenine hydrolase (EC 3.7.1.3), encoded by SCO3645.
- aminocarboxymuconatesemialdehyde => H2O + Quinolinate in the cytoplasm. Quinolinate hydratase (spontaneous), no gene assigned.
- O2 + L-Tryptophan => L-Formylkynurenine in the cytoplasm. L-Tryptophan:oxygen 2,3-oxidoreductase (decyclizing) (EC 1.13.11.11), encoded by SCO3646.
- L-Formylkynurenine + H2O => L-Kynurenine + Formate + H+ in the cytoplasm. N-Formyl-L-kynurenine amidohydrolase (EC 3.5.1.9), encoded by SCO3644.
- L-Kynurenine + H2O => L-Alanine + Anthranilate + H+ in the cytoplasm. kynureninase (EC 3.7.1.3), encoded by SCO3645.
- L-Formylkynurenine + H2O => L-Alanine + H+ + N-Formylanthranilate in the cytoplasm. L-Formylkynurenine hydrolase (EC 3.7.1.3), encoded by SCO3645.
- H2O + N-Formylanthranilate => Anthranilate + Formate + H+ in the cytoplasm. N-Formylanthranilate amidohydrolase (EC 3.5.1.9), encoded by SCO3644.
- O2 + L-Tryptophan => CO2 + H2O + indole-3-acetamide in the cytoplasm. tryptophan 2-monooxygenase;tryptophan 2'-monooxygenase (EC 1.13.12.3), encoded by SCO1454.

Genes: SCO6305, SCO4913, SCO5666, SCO7139, SCO3644, SCO3645, SCO3646, SCO1454